AGORA2 Escherichia coli MS 84 1: Citric acid cycle
Organism: Escherichia coli MS 84 1
26 reactions and 38 genes.

reaction | equation | compartment | EC | gene rule | PMID
ACONTa: aconitase (half-reaction A, Citrate hydro-lyase) | Citrate <-> cis-Aconitate + H2O | cytosol | 4.2.1.3 | HMPREF9536_RS09725 or (HMPREF9536_RS11925 and HMPREF9536_RS11925) | -
ACONTb: aconitase (half-reaction B, Isocitrate hydro-lyase) | cis-Aconitate + H2O <-> Isocitrate | cytosol | 4.2.1.3 | HMPREF9536_RS09725 or (HMPREF9536_RS11925 and HMPREF9536_RS11925) | -
ICDHxi: isocitrate dehydrogenase NAD irreversible | Isocitrate + NAD+ -> 2-Oxoglutarate + CO2 + NADH | cytosol | - | - | -
r0163c: 2-oxoglutarate dehydrogenase | 2-Oxoglutarate + H+ + Thiamine diphosphate -> 3-Carboxy-1-hydroxypropyl-ThPP + CO2 | cytosol | 1.2.4.2 | 749533.3.3141_13.peg or 749533.3.4675_11.peg or 749533.3.4677_12.peg | -
3CARLPDH: 3-Carboxy-1-hydroxypropyl-ThPP:lipoamide | 3-Carboxy-1-hydroxypropyl-ThPP + lipoamide <-> S-Succinyldihydrolipoamide + Thiamine diphosphate | cytosol | 1.2.4.2 | 749533.3.3141_13.peg or 749533.3.4675_11.peg or 749533.3.4677_12.peg | -
ICDHy: Isocitrate Dehydrogenase (NADP) | Isocitrate + NADP+ -> 2-Oxoglutarate + CO2 + NADPH | cytosol | 1.1.1.42 | 749533.3.4639_7.peg | -
ICL: Isocitrate lyase | Isocitrate -> glyoxylate + Succinate | cytosol | 4.1.3.1 | 749533.3.4029_41.peg | -
SUCD1i: succinate dehydrogenase | FAD + Succinate -> FADH2 + Fumarate | cytosol | - | - | -
FRD2: fumarate reductase | Fumarate + Menaquinol 8 -> Menaquinone 8 + Succinate | cytosol | 1.3.99.1 | 749533.3.3775_26.peg or 749533.3.3776_24.peg | -
MDH3: Malate dehydrogenase (menaquinone 8 as acceptor) | L-malate + Menaquinone 8 -> Menaquinol 8 + Oxaloacetate | cytosol | 1.1.5.4 | 749533.3.1647_40.peg | -
MDH: Malate Dehydrogenase | L-malate + NAD+ <-> H+ + NADH + Oxaloacetate | cytosol | 1.1.1.299, 1.1.1.37 | 749533.3.2375_38.peg | -
OAACLi: ITP oxaloacetate carboxy lyase adding ITP phosphoenolpyruvate forming, irreversible | ITP(3-) + Oxaloacetate -> CO2 + IDP(3-) + Phosphoenolpyruvate | cytosol | - | WP_000050158.1 or HMPREF9536_RS00925 | -
OAASr: Oxaloacetate synthase, reversible | Citrate + CoA + H+ <-> Acetyl-CoA + H2O + Oxaloacetate | cytosol | 2.3.3.1, 2.3.3.3, 4.1.3.7 | 749533.3.4668.peg | -
PPCK: phosphoenolpyruvate carboxykinase | ATP + Oxaloacetate -> ADP + CO2 + Phosphoenolpyruvate | cytosol | 4.1.1.49 | HMPREF9536_RS01825 | -
SUCDimq: succinate dehydrogenase (irreversible) (menaquinone8) | Menaquinone 8 + Succinate -> Fumarate + Menaquinol 8 | cytosol | - | 749533.3.4670_29.peg or 749533.3.4671_33.peg | -
FRD3: fumarate reductase | 2-Demethylmenaquinol 8 + Fumarate -> 2-Demethylmenaquinone 8 + Succinate | cytosol | 1.3.99.1 | 749533.3.3775_26.peg or 749533.3.3776_24.peg | -
SUCDi: succinate dehydrogenase (irreversible) | Ubiquinone-8 + Succinate -> Fumarate + Ubiquinol-8 | cytosol | 1.3.5.2 | 749533.3.4670_29.peg or 749533.3.4671_33.peg | -
FRD7: fumarate reductase | Fumarate + Ubiquinol-8 -> Ubiquinone-8 + Succinate | cytosol | 1.3.99.1 | - | -
SUCOAS: succinyl-CoA synthetase (ADP-forming) | ATP + CoA + Succinate <-> ADP + phosphate + Succinyl-CoA | cytosol | 6.2.1.5 | 749533.3.4678_21.peg or 749533.3.4679_20.peg | -
r0556ci: succinyl-CoA:enzyme N6-(dihydrolipoyl)lysine S-succinyltransferase, irreversible | dihydrolipoamide + Succinyl-CoA -> S-Succinyldihydrolipoamide + CoA | cytosol | - | 749533.3.3141_13.peg or 749533.3.4675_11.peg or 749533.3.4677_12.peg | -
FUM: Fumarase | Fumarate + H2O <-> L-malate | cytosol | 4.2.1.2 | 749533.3.3760_36.peg or 749533.3.4388_34.peg or 749533.3.4913_34.peg or 749533.3.4914_36.peg | -
MALFADOi: (S)-Malate:FAD oxidoreductase, irreversible | FAD + L-malate -> FADH2 + Oxaloacetate | cytosol | - | WP_000758061.1 or HMPREF9536_RS17380 | -
MDH2: Malate dehydrogenase (ubiquinone 8 as acceptor) | L-malate + Ubiquinone-8 -> Oxaloacetate + Ubiquinol-8 | cytosol | 1.1.5.4 | 749533.3.1647_40.peg | -
ME1: malic enzyme (NAD) | L-malate + NAD+ -> CO2 + NADH + Pyruvate | cytosol | 1.1.1.38 | WP_000433464.1 or HMPREF9536_RS02445 | -
CITL: Citrate Lyase | Citrate -> Acetate + Oxaloacetate | cytosol | 4.1.3.6 | HMPREF9536_RS00520 or HMPREF9536_RS00525 or HMPREF9536_RS00515 | -
SUCD4: succinate dehyrdogenase | FADH2 + Ubiquinone-8 <-> FAD + Ubiquinol-8 | cytosol | 1.3.99.1 | ((HMPREF9536_RS07985 or HMPREF9536_RS03855) and (HMPREF9536_RS03860 or WP_000775540.1 or HMPREF9536_RS07740 or HMPREF9536_RS07980)) or HMPREF9536_RS03870 or HMPREF9536_RS03865 | -

Genes: 749533.3.3141_13.peg, 749533.3.4675_11.peg, 749533.3.4677_12.peg, HMPREF9536_RS09725, HMPREF9536_RS11925, HMPREF9536_RS00520, HMPREF9536_RS00525, HMPREF9536_RS00515, 749533.3.3775_26.peg, 749533.3.3776_24.peg, 749533.3.3760_36.peg, 749533.3.4388_34.peg, 749533.3.4913_34.peg, 749533.3.4914_36.peg, 749533.3.4639_7.peg, 749533.3.4029_41.peg, WP_000758061.1, HMPREF9536_RS17380, 749533.3.2375_38.peg, 749533.3.1647_40.peg, WP_000433464.1, HMPREF9536_RS02445, WP_000050158.1, HMPREF9536_RS00925, 749533.3.4668.peg, HMPREF9536_RS01825, HMPREF9536_RS07985, HMPREF9536_RS03855, HMPREF9536_RS03860, WP_000775540.1, HMPREF9536_RS07740, HMPREF9536_RS07980, HMPREF9536_RS03870, HMPREF9536_RS03865, 749533.3.4670_29.peg, 749533.3.4671_33.peg, 749533.3.4678_21.peg, 749533.3.4679_20.peg